pseudo reaction in an organism or community that the file does not name
Subsystem of Model Exported from COBRA Toolbox (emilpaulitz/PCM), a genome-scale metabolic model of an organism or community that the file does not name. It holds 15 reactions and 1 gene.

1. PigmentPool (biomass) (PigmentPool)
   0.1305 beta-Carotene + [PR010401] Chlorophyll_a + 0.3212 [PR010401] Chlorophyll_b + 0.0112 Zeaxanthin + 0.0112 Antheraxanthin + 0.1497 Lutein + 0.0596 neoxanthin + 0.0112 Violaxanthin + 0.1 epsilon-Carotene + 0.1 7,8-Dihydro-beta-carotene + 0.1 (3Z)-Phytochromobilin → Pigments  (chloroplast)

2. BiomassRxn (biomass) (BiomassRxn)
   5 H2O, water + 10 Adenosine 5-triphosphate + NAD+ + 6 NADPH + 2.5 O2, oxygen + Glucose + 5 H+, proton + Pigments + Proteins + Lipid + Starch, X+5 glucose units + Secondary metabolites and precursors prod. in chloroplast + Nucleotides lump metabolite → 5 NADP+ + 10 Adenosine 5-diphosphate + 10 Orthophosphate  (chloroplast)

3. ProteinPool (biomass) (ProteinPool)
   0.252 L-Glutamyl-tRNA(Glu) + 0.301 L-Alanyl-tRNA + 0.262 L-Arginyl-tRNA(Arg) + 0.073 L-Cysteinyl-tRNA(Cys) + 0.267 Glycyl-tRNA(Gly) + 0.341 L-Seryl-tRNA(Ser) + 0.225 L-Lysyl-tRNA + 0.094 L-Methionyl-tRNA + 0.162 L-Asparaginyl-tRNA(Asn) + 0.194 L-Isoleucyl-tRNA(Ile) + 0.257 L-Valyl-tRNA(Val) + 0.209 L-Aspartyl-tRNA(Asp) + 0.105 L-Tyrosyl-tRNA(Tyr) + 0.502 L-Tryptophanyl-tRNA(Trp) + 0.122 L-Prolyl-tRNA(Pro) + 0.147 Glutaminyl-tRNA + 0.094 L-Histidyl-tRNA(His) + 0.377 L-Leucyl-tRNA + 0.156 L-Phenylalanyl-tRNA(Phe) + 0.192 L-Threonyl-tRNA(Thr) → 0.252 tRNA(Glu) + Proteins + 0.301 tRNA(Ala) + 0.262 tRNA(Arg) + 0.073 tRNA(Cys) + 0.267 tRNA(Gly) + 0.341 tRNA(Ser) + 0.225 tRNA(Lys) + 0.094 tRNA(Met) + 0.162 tRNA(Asn) + 0.194 tRNA(Ile) + 0.257 tRNA(Val) + 0.209 tRNA(Asp) + 0.105 tRNA(Tyr) + 0.502 tRNA(Trp) + 0.122 tRNA(Pro) + 0.147 tRNA(Gln) + 0.094 tRNA(His) + 0.377 tRNA(Leu) + 0.156 tRNA(Phe) + 0.192 tRNA(Thr)  (chloroplast)

4. Magnesium Exchange (t_ExMg)
   Magnesium_cation [cytosol] ⇌ Magnesium_cation [chloroplast]

5. Convert general glucose to alpha-glucose (glc_a_conv_h)
   Glucose → alpha-D-Glucose  (chloroplast)

6. Convert general glucose to beta-glucose (glc_b_conv_h)
   Glucose → beta-D-Glucose  (chloroplast)

7. ATP pyrophosphohydrolase (R00087), EC 3.1.4.1, 3.6.1.8, 3.6.1.9
   H2O, water + Adenosine 5-triphosphate → Diphosphate, Pyrophosphate + Adenosine 5-monophosphate + H+, proton  (chloroplast)

8. NADPH:NAD+ oxidoreductase (R00112), EC 1.6.1.1, 1.6.1.2, 1.6.1.3
   NAD+ + NADPH ⇌ NADH + NADP+  (chloroplast)

9. nucelotidePool (biomass) (nucleotidePool)
   0.31 dATP + 0.18 dGTP + 0.16 dTTP + 0.19 dCTP + 0.16 dUTP ⇌ Nucleotides lump metabolite  (chloroplast)

10. Pool for B6 vitamers (b6Pool)
   Pyridoxamine phosphate + Pyridoxal phosphate + Pyridoxine phosphate + Pyridoxine + Pyridoxal + Pyridoxamine ⇌ B6 vitamers  (chloroplast)
   Genes: PSEUDO

11. precursorPool (biomass) (precursorPool)
   0.1 Glutathione [chloroplast] + 0.1 5,6,7,8-Tetrahydrofolate [chloroplast] + 0.1 Geranyl_diphosphate [chloroplast] + 0.1 Geranylgeranyl_diphosphate [chloroplast] + 0.1 Tetrahydropteroyltri-L-glutamate [chloroplast] + 0.1 Plastoquinone-9 [chloroplast] + 0.1 Xanthoxin [cytosol] + 0.1 4-Aminobenzoate; p-ABA [cytosol] + 0.1 trans-Zeatin riboside [cytosol] + 0.1 FMN; Riboflavin-5-phosphate [chloroplast] + 0.1 FAD; Flavin adenine dinucleotide [chloroplast] + 0.1 Riboflavin [cytosol] + 0.1 Thiamin monophosphate [chloroplast] + 0.1 S-Sulfo-L-cysteine [chloroplast] + 0.1 Phylloquinone [chloroplast] + 0.1 Isoprene [chloroplast] + 0.1 Isochorismate [cytosol] + 0.1 Strigol [cytosol] + 0.1 ent-Kaurene [cytosol] + 0.1 alpha-Tocopherol [cytosol] + B6 vitamers [chloroplast] + 0.1 Melatonin precursor export pseudo metabolite [chloroplast] ⇌ Secondary metabolites and precursors prod. in chloroplast [chloroplast]

Boundary reactions, chloroplast, leaves the system: H+, proton; H2O, water; (2E,4E,6E)-7-Hydroxy-4-methylhepta-2,4,6-trienal; beta-Ionone.